One subsystem of SRR9220793.asm1 (Gibbons-Lab/2021_microbiome_course_data), a genome-scale metabolic model of an organism or community that the file does not name: 3 reactions and 4 genes.
The model file names no subsystems; reactions are grouped by the subsystem or pathway that their identifiers have in BiGG, VMH, KEGG or MetaCyc, so a group may be only a fragment of its pathway.

1. 6 aminopenicillanic acid transport via outer membrane porin
   6 Aminopenicillanic acid [extracellular space] <-> 6 Aminopenicillanic acid [periplasm]
   Genes: k141_106_25 or k141_22_21 or k141_235_1 or k141_240_20

2. Penicillin Amidase, EC 3.5.1.11
   H2O + Penicillin G C16H18N2O4S <-> 6 Aminopenicillanic acid + Phenylacetic acid  (periplasm)

3. Penicillin transport via outer membrane porin
   Penicillin G C16H18N2O4S [extracellular space] <-> Penicillin G C16H18N2O4S [periplasm]
   Genes: k141_106_25 or k141_22_21 or k141_235_1 or k141_240_20

Genes: k141_106_25, k141_22_21, k141_235_1, k141_240_20

Subsystem: penicillin breakdown